Cardiolipin Biosynthesis CL(18:0/20:3(11Z,14Z,17Z)/18:0/20:2(11Z,14Z)) (SMP0247944)

Organism: Homo sapiens
Category: Metabolite Pathway / Metabolic

Description:
Cardiolipin (CL) is an important component of the inner mitochondrial membrane where it constitutes about 20% of the total lipid composition. It is essential for the optimal function of numerous enzymes that are involved in mitochondrial energy metabolism (Wikipedia). Cardiolipin biosynthesis occurs mainly in the mitochondria, but there also exists an alternative synthesis route for CDP-diacylglycerol that takes place in the endoplasmic reticulum. This second route may supplement this pathway. All membrane-localized enzymes are coloured dark green in the image. First, dihydroxyacetone phosphate (or glycerone phosphate) from glycolysis is used by the cytosolic enzyme glycerol-3-phosphate dehydrogenase [NAD(+)] to synthesize sn-glycerol 3-phosphate. Second, the mitochondrial outer membrane enzyme glycerol-3-phosphate acyltransferase esterifies an acyl-group to the sn-1 position of sn-glycerol 3-phosphate to form 1-acyl-sn-glycerol 3-phosphate (lysophosphatidic acid or LPA). Third, the enzyme 1-acyl-sn-glycerol-3-phosphate acyltransferase converts LPA into phosphatidic acid (PA or 1,2-diacyl-sn-glycerol 3-phosphate) by esterifying an acyl-group to the sn-2 position of the glycerol backbone. PA is then transferred to the inner mitochondrial membrane to continue cardiolipin synthesis. Fourth, magnesium-dependent phosphatidate cytidylyltransferase catalyzes the conversion of PA into CDP-diacylglycerol. Fifth, CDP-diacylglycerol--glycerol-3-phosphate 3-phosphatidyltransferase synthesizes phosphatidylglycerophosphate (PGP). Sixth, phosphatidylglycerophosphatase and protein-tyrosine phosphatase dephosphorylates PGP to form phosphatidylglycerol (PG). Last, cardiolipin synthase catalyzes the synthesis of cardiolipin by transferring a phosphatidyl group from a second CDP-diacylglycerol to PG. It requires a divalent metal cation cofactor.

Proteins:
Glycerol-3-phosphate dehydrogenase [NAD(+)], cytoplasmic (GPD1, P21695); 1-Acyl-sn-glycerol-3-phosphate acyltransferase epsilon (AGPAT5, Q9NUQ2); Phosphatidate cytidylyltransferase 2 (CDS2, O95674); CDP-diacylglycerol--glycerol-3-phosphate 3-phosphatidyltransferase, mitochondrial (PGS1, Q32NB8); Phosphatidylglycerophosphatase and protein-tyrosine phosphatase 1 (PTPMT1, Q8WUK0); Cardiolipin synthase (CRLS1, Q9UJA2); Glycerol-3-phosphate acyltransferase

Genes in the diagram:
GPAM

Metabolites:
Coenzyme A; Cytidine monophosphate; Cytidine triphosphate; Dihydroxyacetone phosphate; Eicosatrienoyl-CoA; Glycerol 3-phosphate; Heptadecanoyl-CoA; Hydrogen Ion; LysoPA(18:0/0:0); NAD; NADH; PG(16:0/16:0); Phosphate; Pyrophosphate; Water

Reactions among these elements:
1. Dihydroxyacetone phosphate + NADH => Glycerol 3-phosphate + NAD; catalysed by Glycerol-3-phosphate dehydrogenase [NAD(+)], cytoplasmic (GPD1)

References:
PMID 16678169, PMID 21173190, PMID 22409430, PMID 18238778, PMID 16460752, PMID 24549054, PMID 7772607, PMID 14702039, PMID 17974005